Cell Envelope Biosynthesis in an organism or community that the file does not name
Subsystem of SRR9221997.asm1 (Gibbons-Lab/2021_microbiome_course_data), a genome-scale metabolic model of an organism or community that the file does not name. It holds 45 reactions and 26 genes.
The model file names no subsystems; reactions are grouped by the subsystem or pathway that their identifiers have in BiGG, VMH, KEGG or MetaCyc, so a group may be only a fragment of its pathway.

- (R)-3-Hydroxyoctanoyl-[acyl-carrier protein] => H2O + Trans-Oct-2-enoyl-[acyl-carrier protein] in the cytosol. 3-hydroxyacyl-[acyl-carrier-protein] dehydratase (n-C8:0) (EC 2.3.1.-, 2.3.1.85, 2.3.1.86, 4.2.1.58, 4.2.1.59, 4.2.1.61), encoded by k141_139_22 or k141_139_30.
- H+ + NADH + Trans-Oct-2-enoyl-[acyl-carrier protein] => NAD+ + Octanoyl-ACP (n-C8:0ACP) in the cytosol. Enoyl-[acyl-carrier-protein] reductase (NADH) (n-C8:0) (EC 2.3.1.-), encoded by k141_139_18.
- H2O + Octanoyl-ACP (n-C8:0ACP) => Acyl carrier protein + H+ + Octanoate (n-C8:0) in the cytosol. Fatty-acyl-ACP hydrolase (EC 3.1.2.21), no gene assigned.
- Acyl carrier protein + ATP + Tetradecenoate (n-C14:1) => AMP + Diphosphate + Cis-tetradec-7-enoyl-[acyl-carrier protein] (n-C14:1) in the cytosol. Acyl-[acyl-carrier-protein] synthetase  (n-C14:1) (EC 6.2.1.20), encoded by k141_46_18.
- Acyl carrier protein + ATP + Hexadecenoate (n-C16:1) => AMP + Cis-hexadec-9-enoyl-[acyl-carrier protein] (n-C16:1) + Diphosphate in the cytosol. Acyl-[acyl-carrier-protein] synthetase  (n-C16:1), encoded by k141_46_18.
- Acyl carrier protein + ATP + Dodecanoate (n-C12:0) => AMP + Dodecanoyl-ACP (n-C12:0ACP) + Diphosphate in the cytosol. Acyl-[acyl-carrier-protein] synthetase  (n-C12:0) (EC 6.2.1.), encoded by k141_46_18.
- Acyl carrier protein + ATP + Octanoate (n-C8:0) => AMP + Octanoyl-ACP (n-C8:0ACP) + Diphosphate in the cytosol. Acyl-[acyl-carrier-protein] synthetase  (n-C8:0) (EC 6.2.1.), encoded by k141_46_18.
- H+ + NADPH + Trans-Oct-2-enoyl-[acyl-carrier protein] => NADP+ + Octanoyl-ACP (n-C8:0ACP) in the cytosol. Enoyl-[acyl-carrier-protein] reductase (NADPH) (n-C8:0) (EC 2.3.1.86), encoded by k141_139_18.
- 2 D-Alanine + ATP <=> ADP + D-Alanyl-D-alanine + H+ + Phosphate in the cytosol. D-alanine-D-alanine ligase (reversible) (EC 6.3.2.4), encoded by k141_47_8.
- D-Alanyl-D-alanine + ATP + UDP-N-acetylmuramoyl-L-alanyl-D-gamma-glutamyl-meso-2,6-diaminopimelate => ADP + H+ + Phosphate + UDP-N-acetylmuramoyl-L-alanyl-D-glutamyl-meso-2,6-diaminopimeloyl-D-alanyl-D-alanine in the cytosol. UDP-N-acetylmuramoyl-L-alanyl-D-glutamyl-meso-2,6-diaminopimeloyl-D-alanyl-D-alanine synthetase (EC 6.3.2.10), encoded by k141_141_7.
- Undecaprenyl phosphate + UDP-N-acetylmuramoyl-L-alanyl-D-glutamyl-meso-2,6-diaminopimeloyl-D-alanyl-D-alanine => Undecaprenyl-diphospho-N-acetylmuramoyl-L-alanyl-D-glutamyl-meso-2,6-diaminopimeloyl-D-alanyl-D-alanine + UMP in the cytosol. Phospho-N-acetylmuramoyl-pentapeptide-transferase (meso-2,6-diaminopimelate) (EC 2.7.8.13), encoded by k141_46_103.
- UDP-N-acetyl-D-glucosamine + Undecaprenyl-diphospho-N-acetylmuramoyl-L-alanyl-D-glutamyl-meso-2,6-diaminopimeloyl-D-alanyl-D-alanine => H+ + Undecaprenyl-diphospho-N-acetylmuramoyl-(N-acetylglucosamine)-L-ala-D-glu-meso-2,6-diaminopimeloyl-D-ala-D-ala + UDP in the cytosol. UDP-N-acetylglucosamine-N-acetylmuramyl-(pentapeptide)pyrophosphoryl-undecaprenol N-acetylglucosamine transferase (EC 2.4.1.227), encoded by k141_46_101.
- Ethanolamine => Acetaldehyde + Ammonium in the cytosol. Ethanolamine ammonia-lyase (EC 4.3.1.7), no gene assigned.
- ATP [cytosol] + CoA [cytosol] + Dodecanoate (n-C12:0) [periplasm] + H+ [periplasm] => AMP [cytosol] + Dodecanoyl-CoA (n-C12:0CoA) [cytosol] + H+ [cytosol] + Diphosphate [cytosol]. Fatty-acid-CoA ligase (dodecanoate transport via vectoral Co-A coupling), encoded by k141_106_10.
- Dodecanoyl-CoA (n-C12:0CoA) + H2O => CoA + Dodecanoate (n-C12:0) + H+ in the cytosol. Fatty-acid-CoA thioesterase (dodecanoate) (EC 3.1.2.2), no gene assigned.
- ATP [cytosol] + CoA [cytosol] + H+ [periplasm] + Tetradecanoate (n-C14:0) [periplasm] => AMP [cytosol] + H+ [cytosol] + Diphosphate [cytosol] + Tetradecanoyl-CoA (n-C14:0CoA) [cytosol]. Fatty-acid-CoA ligase (tetradecanoate transport via vectoral Co-A coupling), encoded by k141_106_10.
- H2O + Tetradecanoyl-CoA (n-C14:0CoA) => CoA + H+ + Tetradecanoate (n-C14:0) in the cytosol. Fatty-acid-CoA thioesterase (tetradecanoate) (EC 3.1.2.2), no gene assigned.
- ATP [cytosol] + CoA [cytosol] + H+ [periplasm] + Tetradecenoate (n-C14:1) [periplasm] => AMP [cytosol] + H+ [cytosol] + Diphosphate [cytosol] + Tetradecenoyl-CoA (n-C14:1CoA) [cytosol]. Fatty-acid-CoA ligase (tetradecenoate transport via vectoral Co-A coupling), encoded by k141_106_10.
- ATP [cytosol] + CoA [cytosol] + H+ [periplasm] + Hexadecanoate (n-C16:0) [periplasm] => AMP [cytosol] + H+ [cytosol] + Palmitoyl-CoA (n-C16:0CoA) [cytosol] + Diphosphate [cytosol]. Fatty-acid-CoA ligase (hexadecanoate transport via vectoral Co-A coupling), encoded by k141_106_10.
- H2O + Palmitoyl-CoA (n-C16:0CoA) => CoA + H+ + Hexadecanoate (n-C16:0) in the cytosol. Fatty-acid-CoA thioesterase (hexadecanoate) (EC 3.1.2.2, 3.1.2.22), no gene assigned.
- ATP [cytosol] + CoA [cytosol] + H+ [periplasm] + Hexadecenoate (n-C16:1) [periplasm] => AMP [cytosol] + H+ [cytosol] + Hexadecenoyl-CoA (n-C16:1CoA) [cytosol] + Diphosphate [cytosol]. Fatty-acid-CoA ligase (hexadecenoate transport via vectoral Co-A coupling), encoded by k141_106_10.
- H2O + Hexadecenoyl-CoA (n-C16:1CoA) => CoA + H+ + Hexadecenoate (n-C16:1) in the cytosol. Fatty-acid-CoA thioesterase (hexadecenoate), no gene assigned.
- ATP [cytosol] + CoA [cytosol] + H+ [periplasm] + Octadecanoate (n-C18:0) [periplasm] => AMP [cytosol] + H+ [cytosol] + Diphosphate [cytosol] + Stearoyl-CoA (n-C18:0CoA) [cytosol]. Fatty-acid-CoA ligase (octadecanoate transport via vectoral Co-A coupling), encoded by k141_106_10.
- H2O + Stearoyl-CoA (n-C18:0CoA) => CoA + H+ + Octadecanoate (n-C18:0) in the cytosol. Fatty-acid-CoA thioesterase (octadecanoate) (EC 3.1.2.2), no gene assigned.
- ATP [cytosol] + CoA [cytosol] + H+ [periplasm] + Octadecenoate (n-C18:1) [periplasm] => AMP [cytosol] + H+ [cytosol] + Octadecenoyl-CoA (n-C18:1CoA) [cytosol] + Diphosphate [cytosol]. Fatty-acid-CoA ligase (octadecenoate transport via vectoral Co-A coupling), encoded by k141_106_10.
- H2O + Octadecenoyl-CoA (n-C18:1CoA) => CoA + H+ + Octadecenoate (n-C18:1) in the cytosol. Fatty-acid-CoA thioesterase (octadecenoate), no gene assigned.
- ATP [cytosol] + CoA [cytosol] + H+ [periplasm] + Hexanoate (n-C6:0) [periplasm] => AMP [cytosol] + H+ [cytosol] + Hexanoyl-CoA (n-C6:0CoA) [cytosol] + Diphosphate [cytosol]. Fatty-acid-CoA ligase (hexanoate transport via vectoral Co-A coupling), encoded by k141_106_10.
- ATP [cytosol] + CoA [cytosol] + H+ [periplasm] + Octanoate (n-C8:0) [periplasm] => AMP [cytosol] + H+ [cytosol] + Octanoyl-CoA (n-C8:0CoA) [cytosol] + Diphosphate [cytosol]. Fatty-acid-CoA ligase (octanoate transport via vectoral Co-A coupling), encoded by k141_106_10.
- Acetyl-CoA + D-Glucosamine 1-phosphate => N-Acetyl-D-glucosamine 1-phosphate + CoA + H+ in the cytosol. Glucosamine-1-phosphate N-acetyltransferase (EC 2.3.1.157, 2.3.1.4), encoded by k141_161_8 or k141_57_2.
- N-Acetyl-D-glucosamine 1-phosphate + H+ + UTP => Diphosphate + UDP-N-acetyl-D-glucosamine in the cytosol. UDP-N-acetylglucosamine diphosphorylase (EC 2.7.7.23), encoded by k141_161_8 or k141_57_2.
- Phosphoenolpyruvate + UDP-N-acetyl-D-glucosamine => Phosphate + UDP-N-acetyl-3-O-(1-carboxyvinyl)-D-glucosamine in the cytosol. UDP-N-acetylglucosamine 1-carboxyvinyltransferase (EC 2.5.1.7), encoded by k141_161_28 or k141_47_23.
- H+ + NADPH + UDP-N-acetyl-3-O-(1-carboxyvinyl)-D-glucosamine => NADP+ + UDP-N-acetylmuramate in the cytosol. UDP-N-acetylenolpyruvoylglucosamine reductase (EC 1.3.1.98), encoded by k141_187_25.
- L-Alanine + ATP + UDP-N-acetylmuramate => ADP + H+ + Phosphate + UDP-N-acetylmuramoyl-L-alanine in the cytosol. UDP-N-acetylmuramoyl-L-alanine synthetase (EC 6.3.2.8), encoded by k141_156_29.
- ATP + D-Glutamate + UDP-N-acetylmuramoyl-L-alanine => ADP + H+ + Phosphate + UDP-N-acetylmuramoyl-L-alanyl-D-glutamate in the cytosol. UDP-N-acetylmuramoyl-L-alanyl-D-glutamate synthetase (EC 6.3.2.9), encoded by k141_46_102.
- Meso-2,6-Diaminoheptanedioate + ATP + UDP-N-acetylmuramoyl-L-alanyl-D-glutamate => ADP + H+ + Phosphate + UDP-N-acetylmuramoyl-L-alanyl-D-gamma-glutamyl-meso-2,6-diaminopimelate in the cytosol. UDP-N-acetylmuramoyl-L-alanyl-D-glutamyl-meso-2,6-diaminopimelate synthetase (EC 6.3.2.13), encoded by k141_46_104.
- D-Glucose 1-phosphate + H+ + UTP => Diphosphate + UDPglucose in the cytosol. UTP-glucose-1-phosphate uridylyltransferase (irreversible) (EC 2.7.7.64, 2.7.7.9), encoded by k141_166_75.
- D-Fructose 6-phosphate + L-Glutamine => D-Glucosamine 6-phosphate + L-Glutamate in the cytosol. Glutamine-fructose-6-phosphate transaminase (EC 2.6.1.16), encoded by k141_100_1.
- D-Glucosamine 1-phosphate <=> D-Glucosamine 6-phosphate in the cytosol. Phosphoglucosamine mutase (EC 5.4.2.10), encoded by k141_56_10.
- D-Glutamate <=> L-Glutamate in the cytosol. Glutamate racemase (EC 5.1.1.3), encoded by k141_183_46.
- GDP + H+ + D-Mannose 1-phosphate => GDP-D-mannose + Phosphate in the cytosol. Mannose-1-phosphate guanylyltransferase (GDP) (EC 2.7.7.22), encoded by k141_56_14 or k141_57_3.
- GDP-D-mannose + H2O => GDP + H+ + D-Mannose in the cytosol. GDP-mannose mannosyl hydrolase, no gene assigned.
- H2O + 1D-myo-Inositol 1-phosphate => Myo-Inositol + Phosphate in the cytosol. Myo-inositol 1-phosphatase (EC 3.1.3.25), encoded by k141_46_75.
- H2O + Undecaprenyl diphosphate => H+ + Phosphate + Undecaprenyl phosphate in the cytosol. Undecaprenyl-diphosphatase, encoded by k141_170_7 or k141_45_71.
- H2O + Undecaprenyl diphosphate => H+ + Phosphate + Undecaprenyl phosphate in the extracellular space. Undecaprenyl-diphosphatase (periplasm), encoded by k141_45_71.
- Undecaprenyl phosphate [extracellular space] => Undecaprenyl phosphate [cytosol]. Undecaprenyl phosphate transport (external to cytoplasm), no gene assigned.